GCA_900637515.1 (dienerlab/2026_strain_course): TCA cycle VI (Helicobacter)
Organism: an organism or community that the file does not name
9 reactions and 5 genes.

1. (S)-malate hydro-lyase (fumarate-forming), EC 4.2.1.2
   L-Malate <-> H2O + Fumarate  (cytosol)
   Genes: LR134375_1_1553 or LR134375_1_1745
   KEGG R01082; MetaNetX MNXR99705

2. fumarate reductase, EC 1.3.5.1
   Fumarate + Menaquinol 8 -> Succinate + Menaquinone 8  (cytosol)
   Genes: LR134375_1_1789

3. fumarate reductase complex (i.e. FRD, involved in anaerobic respiration, repressed in aerobic respiration), EC 1.3.5.1
   Succinate + Ubiquinone-8 -> Fumarate + Ubiquinol-8  (cytosol)
   Genes: LR134375_1_1789

4. fumarate reductase, EC 1.3.5.1
   Fumarate + 2-Demethylmenaquinol 8 -> Succinate + 2-Demethylmenaquinone 8  (cytosol)
   Genes: LR134375_1_1789

5. Succinic dehydrogenase, EC 1.3.5.1
   Succinate + Ubiquinone-6 -> Fumarate + Ubiquinol-6  (cytosol)
   Genes: LR134375_1_1789

6. fumarate reductase, EC 1.3.5.1
   Fumarate + Menaquinol6 -> Succinate + Menaquinone6  (cytosol)
   Genes: LR134375_1_1789

7. succinate dehydrogenase (menaquinol 7:0 proton), EC 1.3.5.1
   Fumarate [cytosol] + mql7 [extracellular space] <-> Succinate [cytosol] + Menaquinone 7 [extracellular space]
   Genes: LR134375_1_1789

8. succinate dehydrogenase (methylmenaquinol 7: 0proton), EC 1.3.5.1
   Fumarate [cytosol] + methymenaquinol 7 [extracellular space] -> Succinate [cytosol] + methylmenaquinone 7 [extracellular space]
   Genes: LR134375_1_1789

9. 2-oxoglutarate synthase, EC 1.2.7.3
   H+ + CO2 + Succinyl-CoA + 2 Reducedferredoxin <-> 2-Oxoglutarate + CoA + 2 Oxidizedferredoxin  (cytosol)
   Genes: LR134375_1_1510 and LR134375_1_1511